AGORA2 Staphylococcus aureus HI049C: Alanine and aspartate metabolism
Organism: Staphylococcus aureus HI049C
8 reactions and 8 genes.

- L-alanine + H2O + NAD+ => H+ + NADH + Ammonium + Pyruvate in the cytosol. L-alanine dehydrogenase (EC 1.4.1.1), encoded by 1157000.3.1366.peg or 1157000.3.1693.peg.
- L-alanine <=> D-alanine in the cytosol. Alanine Racemase (EC 5.1.1.1), encoded by 1157000.3.2042.peg.
- 2 D-alanine + ATP => ADP + D-Alanyl-D-alanine + H+ + phosphate in the cytosol. D-alanine--D-alanine ligase (EC 6.3.2.4), no gene assigned.
- N(omega)-(L-Arginino)succinate <=> L-arginine + Fumarate in the cytosol. Argininosuccinate Lyase (EC 4.3.2.1), encoded by 1157000.3.1893_25.peg or 1157000.3.880_26.peg.
- L-aspartate + ATP + L-citrulline => AMP + N(omega)-(L-Arginino)succinate + H+ + Diphosphate in the cytosol. Argininosuccinate Synthase (EC 6.3.4.5), encoded by 1157000.3.881_23.peg.
- L-aspartate + ATP + L-glutamine + H2O => AMP + L-asparagine + L-glutamate + H+ + Diphosphate in the cytosol. Asparagine Synthase (Glutamine-Hydrolysing) (EC 6.3.5.4), no gene assigned.
- L-asparagine + H2O => L-aspartate + Ammonium in the cytosol. L-Asparagine Amidohydrolase / Cyanoamino Acid Metabolism / Nitrogen Metabolism Ec:3.5.1.1 Ec:3.5.1.38, encoded by 1157000.3.1405_15.peg.
- 2-Oxoglutarate + L-aspartate <=> L-glutamate + Oxaloacetate in the cytosol. Aspartate Transaminase (EC 2.6.1.1), encoded by 1157000.3.1922.peg.